bin42.mdl (vicru93/Community-scale-metabolic-modelling-in-AD): Histidine metabolism
Organism: an organism or community that the file does not name
11 reactions and 17 genes.
The model file names no subsystems; reactions are grouped by the subsystem or pathway that their identifiers have in BiGG, VMH, KEGG or MetaCyc, so a group may be only a fragment of its pathway.

- 2-Oxoglutarate + L-histidinol-phosphate <-> L-Glutamate + imidazole acetol-phosphate in the cytosol. 5-Amino-2-oxopentanoate:2-oxoglutarate aminotransferase (EC 2.6.1.9), encoded by bin42.fa_assembly.RAST.CDS.1208_mRNA and bin42.fa_assembly.RAST.CDS.1208.
- ATP + PRPP -> PPi + H+ + Phosphoribosyl-ATP in the cytosol. 1-(5-phospho-D-ribosyl)-ATP:diphosphate phospho-alpha-D-ribosyl-transferase (EC 2.4.2.17), encoded by bin42.fa_assembly.RAST.CDS.1428.
- H2O + Phosphoribosyl-ATP -> PPi + 2 H+ + Phosphoribosyl-AMP in the cytosol. Phosphoribosyl-ATP pyrophosphohydrolase (EC 3.6.1.31), no gene assigned.
- Phosphoribosyl-AMP + H2O -> phosphoribosylformiminoaicar-phosphate in the cytosol. 1-(5-phospho-D-ribosyl)-AMP 1,6-hydrolase (EC 3.5.4.19), no gene assigned.
- H+ + phosphoribosylformiminoaicar-phosphate <-> phosphoribulosylformimino-AICAR-phosphate in the cytosol. N-(5'-Phospho-D-ribosylformimino)-5-amino-1- (5''-phospho-D-ribosyl)-4-imidazolecarboxamide ketol-isomerase (EC 5.3.1.16), encoded by bin42.fa_assembly.RAST.CDS.1206_mRNA and bin42.fa_assembly.RAST.CDS.1206.
- L-Glutamine + phosphoribulosylformimino-AICAR-phosphate -> L-Glutamate + 2 H+ + D-erythro-imidazol-glycerol-phosphate + AICAR in the cytosol. Imidazole-glycerol-3-phosphate synthase (EC 2.4.2.-, 4.1.3.-, 4.3.2.10), encoded by bin42.fa_assembly.RAST.CDS.2465_mRNA and bin42.fa_assembly.RAST.CDS.2465 and bin42.fa_assembly.RAST.CDS.645 and bin42.fa_assembly.RAST.CDS.645_mRNA and bin42.fa_assembly.RAST.CDS.646_mRNA and bin42.fa_assembly.RAST.CDS.646.
- D-erythro-imidazol-glycerol-phosphate -> H2O + imidazole acetol-phosphate in the cytosol. D-erythro-1-(Imidazol-4-yl)glycerol 3-phosphate hydro-lyase (EC 4.2.1.19), encoded by bin42.fa_assembly.RAST.CDS.1207_mRNA and bin42.fa_assembly.RAST.CDS.1207.
- H2O + NAD + Imidazole acetaldehyde -> NADH + 2 H+ + 4-Imidazoleacetate in the cytosol. Imidazole acetaldehyde:NAD+ oxidoreductase (EC 1.2.1.3), encoded by bin42.fa_assembly.RAST.CDS.2364_mRNA and bin42.fa_assembly.RAST.CDS.2364.
- H2O + L-histidinol-phosphate -> Phosphate + L-Histidinol in the cytosol. L-Histidinol-phosphate phosphohydrolase (EC 3.1.3.15), no gene assigned.
- NAD + L-Histidinol <-> NADH + H+ + L-Histidinal in the cytosol. L-Histidinol:NAD+ oxidoreductase (EC 1.1.1.23), encoded by bin42.fa_assembly.RAST.CDS.1158_mRNA and bin42.fa_assembly.RAST.CDS.1158.
- H2O + NAD + L-Histidinal -> NADH + 2 H+ + L-Histidine in the cytosol. L-Histidinal:NAD+ oxidoreductase (EC 1.1.1.23), encoded by bin42.fa_assembly.RAST.CDS.1158_mRNA and bin42.fa_assembly.RAST.CDS.1158.